Pathway: Thiamine metabolism - Nitratidesulfovibrio vulgaris RCH1
KEGG pathway dvg00730
Organism: Nitratidesulfovibrio vulgaris RCH1 (Prokaryotes > Bacteria > Thermodesulfobacteriota > Nitratidesulfovibrio)
Derived from the reference map by orthology, which does not show that the pathway is active here.
Class: Metabolism > Metabolism of cofactors and vitamins

[Thiamine salvage pathway, HMP/HET => TMP (module M00899, complete in this genome)]
1) 5-(2-Hydroxyethyl)-4-methylthiazole => 4-Methyl-5-(2-phosphooxyethyl)thiazole. ATP + 5-(2-Hydroxyethyl)-4-methylthiazole <=> ADP + 4-Methyl-5-(2-phosphooxyethyl)thiazole (R04448, EC 2.7.1.50). Catalysed by hydroxyethylthiazole kinase: Deval_2188.
2) New starting compound: 4-Amino-5-hydroxymethyl-2-methylpyrimidine => 4-Amino-2-methyl-5-(phosphooxymethyl)pyrimidine. ATP + 4-Amino-5-hydroxymethyl-2-methylpyrimidine <=> ADP + 4-Amino-2-methyl-5-(phosphooxymethyl)pyrimidine (R03471, EC 2.7.1.49). Catalysed by hydroxymethylpyrimidine/phosphomethylpyrimidine kinase: Deval_0860.
3) 4-Amino-2-methyl-5-(phosphooxymethyl)pyrimidine => 4-Amino-5-hydroxymethyl-2-methylpyrimidine diphosphate. ATP + 4-Amino-2-methyl-5-(phosphooxymethyl)pyrimidine <=> ADP + 4-Amino-5-hydroxymethyl-2-methylpyrimidine diphosphate (R04509, EC 2.7.4.7). Catalysed by hydroxymethylpyrimidine/phosphomethylpyrimidine kinase: Deval_0860.
4) 4-Amino-5-hydroxymethyl-2-methylpyrimidine diphosphate + 4-Methyl-5-(2-phosphooxyethyl)thiazole => Thiamin monophosphate. 4-Amino-5-hydroxymethyl-2-methylpyrimidine diphosphate + 4-Methyl-5-(2-phosphooxyethyl)thiazole <=> Diphosphate + Thiamin monophosphate (R03223, EC 2.5.1.3). Catalysed by thiamine-phosphate pyrophosphorylase: Deval_2187, Deval_1943.

[Thiamine biosynthesis, prokaryotes, AIR (+ DXP/tyrosine) => TMP/TPP (module M00127, partly present)]
1) Sulfur-carrier protein => Adenylyl-[sulfur-carrier protein]. Sulfur-carrier protein + ATP <=> Adenylyl-[sulfur-carrier protein] + Diphosphate (R07459, EC 2.7.7.73). Catalysed by sulfur carrier protein ThiS adenylyltransferase: Deval_1944.
2) Adenylyl-[sulfur-carrier protein] => Thiocarboxy-[sulfur-carrier protein]. Reaction R07461. No gene is listed for this step.
3) New starting compound: L-Tyrosine => Iminoglycine. L-Tyrosine + S-Adenosyl-L-methionine + Reduced acceptor <=> Iminoglycine + 4-Cresol + 5'-Deoxyadenosine + L-Methionine + Acceptor (R10246, EC 4.1.99.19). Catalysed by 2-iminoacetate synthase: Deval_1533, Deval_1945.
4) 1-Deoxy-D-xylulose 5-phosphate + Iminoglycine + Thiocarboxy-[sulfur-carrier protein] => 2-[(2R,5Z)-2-Carboxy-4-methylthiazol-5(2H)-ylidene]ethyl phosphate. 1-Deoxy-D-xylulose 5-phosphate + Iminoglycine + Thiocarboxy-[sulfur-carrier protein] <=> 2-[(2R,5Z)-2-Carboxy-4-methylthiazol-5(2H)-ylidene]ethyl phosphate + Sulfur-carrier protein + 2 H2O (R10247, EC 2.8.1.10). Catalysed by thiazole synthase: Deval_1946.
5) 2-[(2R,5Z)-2-Carboxy-4-methylthiazol-5(2H)-ylidene]ethyl phosphate => 2-(2-Carboxy-4-methylthiazol-5-yl)ethyl phosphate. Reaction R09977. No gene is listed for this step.
6) New starting compound: Aminoimidazole ribotide => 4-Amino-2-methyl-5-(phosphooxymethyl)pyrimidine. Aminoimidazole ribotide + S-Adenosyl-L-methionine <=> 4-Amino-2-methyl-5-(phosphooxymethyl)pyrimidine + 5'-Deoxyadenosine + L-Methionine + Formate + CO (R03472, EC 4.1.99.17). Catalysed by phosphomethylpyrimidine synthase: Deval_1874.
7) 4-Amino-2-methyl-5-(phosphooxymethyl)pyrimidine => 4-Amino-5-hydroxymethyl-2-methylpyrimidine diphosphate. Reaction R04509 (Deval_0860), as in step 3 of module M00899.
8) 4-Amino-5-hydroxymethyl-2-methylpyrimidine diphosphate + 2-(2-Carboxy-4-methylthiazol-5-yl)ethyl phosphate => Thiamin monophosphate. 4-Amino-5-hydroxymethyl-2-methylpyrimidine diphosphate + 2-(2-Carboxy-4-methylthiazol-5-yl)ethyl phosphate <=> Thiamin monophosphate + Diphosphate + CO2 (R10712, EC 2.5.1.3). Catalysed by thiamine-phosphate pyrophosphorylase: Deval_2187, Deval_1943.
9) Thiamin monophosphate => Thiamin diphosphate. ATP + Thiamin monophosphate <=> ADP + Thiamin diphosphate (R00617, EC 2.7.4.16). Catalysed by thiamine-monophosphate kinase: Deval_0181.

[Further reactions]
- Thiamin monophosphate => Thiamine. Thiamin monophosphate + H2O <=> Thiamine + Orthophosphate (R02135, EC 3.1.3.100). Catalysed by ribosome biogenesis GTPase / thiamine phosphate phosphatase: Deval_2066.
- Thiamin diphosphate => Thiamin monophosphate. Thiamin diphosphate + H2O <=> Thiamin monophosphate + Orthophosphate (R00615, EC 3.6.1.-). Catalysed by ribosome biogenesis GTPase / thiamine phosphate phosphatase: Deval_2066.
- Thiamin diphosphate => Thiamin triphosphate. Thiamin diphosphate + ADP <=> Thiamin triphosphate + AMP (R11319, EC 2.7.4.3). Catalysed by adenylate kinase: Deval_1378.
- D-Glyceraldehyde 3-phosphate + Pyruvate => 1-Deoxy-D-xylulose 5-phosphate. Pyruvate + D-Glyceraldehyde 3-phosphate <=> 1-Deoxy-D-xylulose 5-phosphate + CO2 (R05636, EC 2.2.1.7). Catalysed by 1-deoxy-D-xylulose-5-phosphate synthase: Deval_1245.
- [Enzyme]-cysteine + L-Cysteine => [Enzyme]-S-sulfanylcysteine. [Enzyme]-cysteine + L-Cysteine <=> [Enzyme]-S-sulfanylcysteine + L-Alanine (R07460, EC 2.8.1.7). Catalysed by cysteine desulfurase: Deval_0610.

[Modules complete in this genome]
- Thiamine salvage pathway, HMP/HET => TMP (M00899)
